Cardiolipin Biosynthesis CL(a-13:0/i-14:0/i-16:0/18:2(9Z,11Z))[rac] (SMP0389408)

Organism: Homo sapiens
Category: Metabolite Pathway / Metabolic

Description
Cardiolipin (CL) is an important component of the inner mitochondrial membrane where it constitutes about 20% of the total lipid composition. It is essential for the optimal function of numerous enzymes that are involved in mitochondrial energy metabolism (Wikipedia). Cardiolipin biosynthesis occurs mainly in the mitochondria, but there also exists an alternative synthesis route for CDP-diacylglycerol that takes place in the endoplasmic reticulum. This second route may supplement this pathway. All membrane-localized enzymes are coloured dark green in the image. First, dihydroxyacetone phosphate (or glycerone phosphate) from glycolysis is used by the cytosolic enzyme glycerol-3-phosphate dehydrogenase [NAD(+)] to synthesize sn-glycerol 3-phosphate. Second, the mitochondrial outer membrane enzyme glycerol-3-phosphate acyltransferase esterifies an acyl-group to the sn-1 position of sn-glycerol 3-phosphate to form 1-acyl-sn-glycerol 3-phosphate (lysophosphatidic acid or LPA). Third, the enzyme 1-acyl-sn-glycerol-3-phosphate acyltransferase converts LPA into phosphatidic acid (PA or 1,2-diacyl-sn-glycerol 3-phosphate) by esterifying an acyl-group to the sn-2 position of the glycerol backbone. PA is then transferred to the inner mitochondrial membrane to continue cardiolipin synthesis. Fourth, magnesium-dependent phosphatidate cytidylyltransferase catalyzes the conversion of PA into CDP-diacylglycerol. Fifth, CDP-diacylglycerol--glycerol-3-phosphate 3-phosphatidyltransferase synthesizes phosphatidylglycerophosphate (PGP). Sixth, phosphatidylglycerophosphatase and protein-tyrosine phosphatase dephosphorylates PGP to form phosphatidylglycerol (PG). Last, cardiolipin synthase catalyzes the synthesis of cardiolipin by transferring a phosphatidyl group from a second CDP-diacylglycerol to PG. It requires a divalent metal cation cofactor.

Reactions among these elements
1. Dihydroxyacetone phosphate + NADH => Glycerol 3-phosphate + NAD; enzyme: Glycerol-3-phosphate dehydrogenase [NAD(+)], cytoplasmic (GPD1)
2. Anteisotridecanoyl-CoA + Glycerol 3-phosphate => Coenzyme A + LysoPA(a-13:0/0:0); enzyme: Glycerol-3-phosphate acyltransferase (GPAM)
3. LysoPA(a-13:0/0:0) + Isotetradecanoyl-CoA => PA(a-13:0/i-14:0) + Coenzyme A; enzyme: 1-Acyl-sn-glycerol-3-phosphate acyltransferase epsilon (AGPAT5)
4. Cytidine triphosphate + PA(a-13:0/i-14:0) => Pyrophosphate + CDP-DG(a-13:0/i-14:0); enzyme: Phosphatidate cytidylyltransferase 2 (CDS2)
5. CDP-DG(a-13:0/i-14:0) + Glycerol 3-phosphate => PGP(a-13:0/i-14:0) + Cytidine monophosphate; enzyme: CDP-diacylglycerol--glycerol-3-phosphate 3-phosphatidyltransferase, mitochondrial (PGS1)

Proteins
Glycerol-3-phosphate dehydrogenase [NAD(+)], cytoplasmic (GPD1, P21695); 1-Acyl-sn-glycerol-3-phosphate acyltransferase epsilon (AGPAT5, Q9NUQ2); Phosphatidate cytidylyltransferase 2 (CDS2, O95674); CDP-diacylglycerol--glycerol-3-phosphate 3-phosphatidyltransferase, mitochondrial (PGS1, Q32NB8); Phosphatidylglycerophosphatase and protein-tyrosine phosphatase 1 (PTPMT1, Q8WUK0); Cardiolipin synthase (CRLS1, Q9UJA2); Glycerol-3-phosphate acyltransferase

Genes in the diagram
GPAM

Metabolites
Anteisotridecanoyl-CoA; CDP-DG(a-13:0/i-14:0); CDP-DG(i-16:0/18:2(9Z,11Z)); Coenzyme A; Cytidine monophosphate; Cytidine triphosphate; Dihydroxyacetone phosphate; Glycerol 3-phosphate; Hydrogen Ion; Isotetradecanoyl-CoA; LysoPA(a-13:0/0:0); NAD; NADH; PA(a-13:0/i-14:0); PG(16:0/16:0); PGP(a-13:0/i-14:0); Phosphate; Pyrophosphate; Water

References
PMID 16678169, PMID 21173190, PMID 22409430, PMID 16460752, PMID 24549054, PMID 7772607, PMID 14702039, PMID 17974005